One subsystem of 699036.5 (emmamglass/PATHGENN), a genome-scale metabolic model of Clostridioides difficile CF5: 8 reactions and 16 genes.
The model file names no subsystems; reactions are grouped by the subsystem or pathway that their identifiers have in BiGG, VMH, KEGG or MetaCyc, so a group may be only a fragment of its pathway.
The model names genes by KEGG entries, such as pdc:CDIF630_03250. These are probably homologs, not this organism's own genes.

1. primary_alcohol:NAD+ oxidoreductase, EC 1.1.1.1, 1.1.1.71
   1-Alcohol + NAD <=> NADH + H+ + RCHO  (cytosol)
   Genes: pdc:CDIF630_03250 or pdc:CDIF630_03291 or cdf:CD630_03340 or toc:Toce_0214

2. Aldehyde:NAD+ oxidoreductase, EC 1.2.1.3, 1.2.1.5
   RCHO + H2O + NAD <=> Fatty acid + NADH + 2 H+  (cytosol)
   Genes: cdc:CD196_2070

3. Acetyl-Coa C-Acyltransferase, Putative / 3-Ketoacyl-Coa Thiolase, Putative, EC 2.3.1.9
   2 Acetyl-CoA <=> Acetoacetyl-CoA + CoA  (cytosol)
   Genes: cdf:CD630_29700 or cdf:CD630_10590 or cdc:CD196_2517

4. Butanoyl-CoA:oxygen 2-oxidoreductase, EC 1.3.3.6, 1.3.8.1, 1.3.99.-
   FAD + Butyryl-CoA <=> Crotonyl-CoA + FADH2  (cytosol)
   Genes: ctc:CTC_01387 or psyt:DSAG12_01122 or fnu:FN1424 or acac:EYQ97_00785 or cdf:CD630_10540 or nth:Nther_1881

5. Probable Enoyl-Coa Hydratase/Isomerase, EC 4.2.1.-, 4.2.1.17, 4.2.1.55
   H2O + Crotonyl-CoA <=> (S)-3-Hydroxybutyryl-CoA  (cytosol)
   Genes: pdc:CDIF630_00919 or cdc:CD196_0934

6. Lauroyl-CoA:(acceptor) 2,3-oxidoreductase, EC 1.3.3.6, 1.3.99.-, 1.3.99.13
   (2E)-Dodecenoyl-CoA + FADH2 => Lauroyl-CoA + FAD  (cytosol)
   Genes: psyt:DSAG12_01122

7. Octanoyl-CoA:oxygen 2-oxidoreductase, EC 1.3.3.6, 1.3.99.-, 1.3.99.13
   (2E)-Octenoyl-CoA + FADH2 => Octanoyl-CoA + FAD  (cytosol)
   Genes: psyt:DSAG12_01122

8. Decanoyl-CoA:(acceptor) 2,3-oxidoreductase, EC 1.3.3.6, 1.3.99.-, 1.3.99.13
   (2E)-Decenoyl-CoA + FADH2 => Decanoyl-CoA + FAD  (cytosol)
   Genes: psyt:DSAG12_01122

Genes: cdc:CD196_2070, pdc:CDIF630_03250, pdc:CDIF630_03291, cdf:CD630_03340, toc:Toce_0214, cdf:CD630_29700, cdf:CD630_10590, cdc:CD196_2517, pdc:CDIF630_00919, cdc:CD196_0934, ctc:CTC_01387, psyt:DSAG12_01122, fnu:FN1424, acac:EYQ97_00785, cdf:CD630_10540, nth:Nther_1881

Subsystem: Fatty Acid Degradation